iJN1463_irrev (pnnl/ChatGEM): Pyrimidine catabolism
Organism: Pseudomonas putida KT2440
5 reactions and 5 genes.
The model file names no subsystems; reactions are grouped by the subsystem or pathway that their identifiers have in BiGG, VMH, KEGG or MetaCyc, so a group may be only a fragment of its pathway.

1. Dihydrouracil dehydrogenase (NADP) (rev), EC 1.3.1.2
   H+ + Nicotinamide adenine dinucleotide phosphate - reduced + Uracil => 5,6-dihydrouracil + Nicotinamide adenine dinucleotide phosphate  (cytosol)
   Genes: pydA [PP_4038] and pydX [PP_4037]

2. Dihydropyrimidinase (5,6-dihydrouracil), EC 3.5.2.2
   5,6-dihydrouracil + H2O => N-Carbamoyl-beta-alanine + H+  (cytosol)
   Genes: pydB [PP_4036]

3. B-ureidopropionase, EC 3.5.1.6
   N-Carbamoyl-beta-alanine + H2O + 2 H+ => Beta-Alanine + CO2 + Ammonium  (cytosol)
   Genes: PP_0614 or hyuC [PP_4034]

4. Dihydrothymin dehydrogenase (NADP) (rev), EC 1.3.1.2
   H+ + Nicotinamide adenine dinucleotide phosphate - reduced + Thymine => 5,6-Dihydrothymine + Nicotinamide adenine dinucleotide phosphate  (cytosol)
   Genes: pydA [PP_4038] and pydX [PP_4037]

5. Dihydropyrimidinase (dihydrothymine), EC 3.5.2.2
   5,6-Dihydrothymine + H2O => 3-Ureidoisobutyrate + H+  (cytosol)
   Genes: pydB [PP_4036]

Genes: pydB, PP_0614, hyuC, pydA, pydX